Pathway: Biosynthesis of nucleotide sugars - Campylobacter vicugnae
KEGG pathway camz01250
Organism: Campylobacter vicugnae (Prokaryotes > Bacteria > Campylobacterota > Campylobacter)
Derived from the reference map by orthology, which does not show that the pathway is active here.
Class: Pathway map

[UDP-MurNAc biosynthesis, Fru-6P => UDP-MurNAc (module M00995, complete in this genome)]
1. D-Fructose 6-phosphate => D-Glucosamine 6-phosphate. L-Glutamine + D-Fructose 6-phosphate <=> L-Glutamate + D-Glucosamine 6-phosphate (R00768, EC 2.6.1.16). Catalysed by glutamine---fructose-6-phosphate transaminase (isomerizing): glmS (CVIC12175_1181).
2. D-Glucosamine 6-phosphate => alpha-D-Glucosamine 1-phosphate. alpha-D-Glucosamine 1-phosphate <=> D-Glucosamine 6-phosphate (R02060, EC 5.4.2.10). Catalysed by phosphoglucosamine mutase: glmM (CVIC12175_1432).
3. alpha-D-Glucosamine 1-phosphate => N-Acetyl-alpha-D-glucosamine 1-phosphate. Acetyl-CoA + alpha-D-Glucosamine 1-phosphate <=> CoA + N-Acetyl-alpha-D-glucosamine 1-phosphate (R05332, EC 2.3.1.157). Catalysed by bifunctional UDP-N-acetylglucosamine pyrophosphorylase / glucosamine-1-phosphate N-acetyltransferase: glmU (CVIC12175_0913).
4. N-Acetyl-alpha-D-glucosamine 1-phosphate => UDP-N-acetyl-alpha-D-glucosamine. UTP + N-Acetyl-alpha-D-glucosamine 1-phosphate <=> Diphosphate + UDP-N-acetyl-alpha-D-glucosamine (R00416, EC 2.7.7.23). Catalysed by bifunctional UDP-N-acetylglucosamine pyrophosphorylase / glucosamine-1-phosphate N-acetyltransferase: glmU.
5. UDP-N-acetyl-alpha-D-glucosamine => UDP-N-acetyl-3-(1-carboxyvinyl)-D-glucosamine. Phosphoenolpyruvate + UDP-N-acetyl-alpha-D-glucosamine <=> UDP-N-acetyl-3-(1-carboxyvinyl)-D-glucosamine + Orthophosphate (R00660, EC 2.5.1.7). Catalysed by UDP-N-acetylglucosamine 1-carboxyvinyltransferase: murA (CVIC12175_0681).
6. UDP-N-acetyl-3-(1-carboxyvinyl)-D-glucosamine => UDP-N-acetylmuramate. UDP-N-acetylmuramate + NAD+ <=> UDP-N-acetyl-3-(1-carboxyvinyl)-D-glucosamine + NADH + H+ (R03191, EC 1.3.1.98). Catalysed by UDP-N-acetylmuramate dehydrogenase: murB (CVIC12175_1580). Alternatively: UDP-N-acetylmuramate + NADP+ <=> UDP-N-acetyl-3-(1-carboxyvinyl)-D-glucosamine + NADPH + H+ (R03192, EC 1.3.1.98). Catalysed by UDP-N-acetylmuramate dehydrogenase: murB.

[ADP-LDmanHep biosynthesis, sedoheptulose-7P => ADP-LDmanHep (module M00064, complete in this genome)]
1. Sedoheptulose 7-phosphate <=> D-glycero-beta-D-manno-Heptose 7-phosphate (R05645, EC 5.3.1.28). Catalysed by D-sedoheptulose 7-phosphate isomerase: CVIC12175_0185, gmhA (CVIC12175_0218).
2. D-glycero-beta-D-manno-Heptose 7-phosphate => D-glycero-beta-D-manno-Heptose 1,7-bisphosphate. ATP + D-glycero-beta-D-manno-Heptose 7-phosphate <=> ADP + D-glycero-beta-D-manno-Heptose 1,7-bisphosphate (R05646, EC 2.7.1.167). Catalysed by D-beta-D-heptose 7-phosphate kinase / D-beta-D-heptose 1-phosphate adenosyltransferase: waaE (CVIC12175_0217).
3. D-glycero-beta-D-manno-Heptose 1,7-bisphosphate => D-glycero-beta-D-manno-Heptose 1-phosphate. D-glycero-beta-D-manno-Heptose 1,7-bisphosphate + H2O <=> D-glycero-beta-D-manno-Heptose 1-phosphate + Orthophosphate (R05647, EC 3.1.3.82). Catalysed by D-glycero-D-manno-heptose 1,7-bisphosphate phosphatase: gmhB (CVIC12175_0215).
4. D-glycero-beta-D-manno-Heptose 1-phosphate => ADP-D-glycero-beta-D-manno-heptose. ATP + D-glycero-beta-D-manno-Heptose 1-phosphate <=> Diphosphate + ADP-D-glycero-beta-D-manno-heptose (R05644, EC 2.7.7.70). Catalysed by D-beta-D-heptose 7-phosphate kinase / D-beta-D-heptose 1-phosphate adenosyltransferase: waaE.
5. ADP-D-glycero-beta-D-manno-heptose <=> ADP-L-glycero-beta-D-manno-heptose (R05176, EC 5.1.3.20). Catalysed by ADP-L-glycero-D-manno-heptose 6-epimerase: waaD (CVIC12175_0216).

[CMP-KDO biosynthesis, ribulose-5P => CMP-KDO (module M00063, complete in this genome)]
1. D-Ribulose 5-phosphate => D-Arabinose 5-phosphate. D-Arabinose 5-phosphate <=> D-Ribulose 5-phosphate (R01530, EC 5.3.1.13). Catalysed by arabinose-5-phosphate isomerase: kpsF (CVIC12175_1643).
2. D-Arabinose 5-phosphate => 3-Deoxy-D-manno-octulosonate 8-phosphate. 3-Deoxy-D-manno-octulosonate 8-phosphate + Orthophosphate <=> Phosphoenolpyruvate + D-Arabinose 5-phosphate + H2O (R03254, EC 2.5.1.55). Catalysed by 2-dehydro-3-deoxyphosphooctonate aldolase (KDO 8-P synthase): kdsA (CVIC12175_1192).
3. 3-Deoxy-D-manno-octulosonate 8-phosphate => 3-Deoxy-D-manno-octulosonate. 3-Deoxy-D-manno-octulosonate 8-phosphate + H2O <=> 3-Deoxy-D-manno-octulosonate + Orthophosphate (R03350, EC 3.1.3.45). Catalysed by 3-deoxy-D-manno-octulosonate 8-phosphate phosphatase (KDO 8-P phosphatase): kdsC (CVIC12175_1011).
4. 3-Deoxy-D-manno-octulosonate => CMP-3-deoxy-D-manno-octulosonate. CTP + 3-Deoxy-D-manno-octulosonate <=> Diphosphate + CMP-3-deoxy-D-manno-octulosonate (R03351, EC 2.7.7.38). Catalysed by 3-deoxy-manno-octulosonate cytidylyltransferase (CMP-KDO synthetase): kdsB (CVIC12175_0738).

[GDP-DDmanHep biosynthesis, sedoheptulose-7P => GDP-DDmanHep (module M01028, complete in this genome)]
1. Sedoheptulose 7-phosphate <=> D-glycero-alpha-D-manno-Heptose 7-phosphate (R09769, EC 5.3.1.28). Catalysed by D-sedoheptulose 7-phosphate isomerase: CVIC12175_0185, gmhA.
2. D-glycero-alpha-D-manno-Heptose 7-phosphate => D-glycero-alpha-D-manno-Heptose 1,7-bisphosphate. D-glycero-alpha-D-manno-Heptose 7-phosphate + ATP <=> D-glycero-alpha-D-manno-Heptose 1,7-bisphosphate + ADP (R09770, EC 2.7.1.168). Catalysed by D-glycero-alpha-D-manno-heptose-7-phosphate kinase: CVIC12175_0184.
3. D-glycero-alpha-D-manno-Heptose 1,7-bisphosphate => D-glycero-alpha-D-manno-Heptose 1-phosphate. D-glycero-alpha-D-manno-Heptose 1,7-bisphosphate + H2O <=> D-glycero-alpha-D-manno-Heptose 1-phosphate + Orthophosphate (R09771, EC 3.1.3.83). Catalysed by D-glycero-D-manno-heptose 1,7-bisphosphate phosphatase: gmhB.
4. D-glycero-alpha-D-manno-Heptose 1-phosphate => GDP-D-glycero-alpha-D-manno-heptose. D-glycero-alpha-D-manno-Heptose 1-phosphate + GTP <=> GDP-D-glycero-alpha-D-manno-heptose + Diphosphate (R09772, EC 2.7.7.71). Catalysed by D-glycero-alpha-D-manno-heptose 1-phosphate guanylyltransferase: CVIC12175_0186.

[UDP-BacNAc4NAc biosynthesis, UDP-GlcNAc => UDP-BacNAc4NAc (module M01010, complete in this genome)]
1. UDP-N-acetyl-alpha-D-glucosamine => UDP-2-acetamido-4-dehydro-2,6-dideoxyglucose. UDP-N-acetyl-alpha-D-glucosamine <=> UDP-2-acetamido-4-dehydro-2,6-dideoxyglucose + H2O (R10266, EC 4.2.1.135). Catalysed by UDP-N-acetylglucosamine 4,6-dehydratase: pglF (CVIC12175_0407).
2. UDP-2-acetamido-4-dehydro-2,6-dideoxyglucose => UDP-2-acetamido-4-amino-2,4,6-trideoxy-alpha-D-glucose. UDP-2-acetamido-4-amino-2,4,6-trideoxy-alpha-D-glucose + 2-Oxoglutarate <=> UDP-2-acetamido-4-dehydro-2,6-dideoxyglucose + L-Glutamate (R04529, EC 2.6.1.34). Catalysed by UDP-N-acetylbacillosamine transaminase: pglE (CVIC12175_0406).
3. UDP-2-acetamido-4-amino-2,4,6-trideoxy-alpha-D-glucose => UDP-N,N'-diacetylbacillosamine. UDP-2-acetamido-4-amino-2,4,6-trideoxy-alpha-D-glucose + Acetyl-CoA <=> UDP-N,N'-diacetylbacillosamine + CoA (R10099, EC 2.3.1.203). Catalysed by UDP-N-acetylbacillosamine N-acetyltransferase: pglD (CVIC12175_1319).

[GDP-D-Rha biosynthesis, GDP-Man => GDP-D-Rha (module M01018, complete in this genome)]
1. GDP-mannose => GDP-4-dehydro-6-deoxy-D-mannose. GDP-mannose <=> GDP-4-dehydro-6-deoxy-D-mannose + H2O (R00888, EC 4.2.1.47). Catalysed by GDPmannose 4,6-dehydratase: CVIC12175_0181.
2. GDP-4-dehydro-6-deoxy-D-mannose => GDP-6-deoxy-D-mannose. GDP-6-deoxy-D-mannose + NAD+ <=> GDP-4-dehydro-6-deoxy-D-mannose + NADH + H+ (R03397, EC 1.1.1.281). Catalysed by GDP-4-dehydro-6-deoxy-D-mannose reductase: CVIC12175_0180. Alternatively: GDP-6-deoxy-D-mannose + NADP+ <=> GDP-4-dehydro-6-deoxy-D-mannose + NADPH + H+ (R03399, EC 1.1.1.281). Catalysed by GDP-4-dehydro-6-deoxy-D-mannose reductase: CVIC12175_0180.

[CMP-Pse5Ac7Ac biosynthesis, UDP-GlcNAc => CMP-Pse5Ac7Ac (module M01007, partly present)]
1. UDP-N-acetyl-alpha-D-glucosamine => UDP-2-acetamido-2,6-dideoxy-beta-L-arabino-hexos-4-ulose. UDP-N-acetyl-alpha-D-glucosamine <=> UDP-2-acetamido-2,6-dideoxy-beta-L-arabino-hexos-4-ulose + H2O (R09697, EC 4.2.1.115). Catalysed by UDP-N-acetylglucosamine 4,6-dehydratase: pseB (CVIC12175_1417).
2. UDP-2-acetamido-2,6-dideoxy-beta-L-arabino-hexos-4-ulose => UDP-4-amino-4,6-dideoxy-N-acetyl-beta-L-altrosamine. UDP-4-amino-4,6-dideoxy-N-acetyl-beta-L-altrosamine + 2-Oxoglutarate <=> UDP-2-acetamido-2,6-dideoxy-beta-L-arabino-hexos-4-ulose + L-Glutamate (R09825, EC 2.6.1.92). Catalysed by UDP-4-amino-4,6-dideoxy-L-N-acetyl-beta-L-altrosamine transaminase: pseC (CVIC12175_0290).
3. UDP-4-amino-4,6-dideoxy-N-acetyl-beta-L-altrosamine => UDP-2,4-bis(acetamido)-2,4,6-trideoxy-beta-L-altropyranose. UDP-4-amino-4,6-dideoxy-N-acetyl-beta-L-altrosamine + Acetyl-CoA <=> UDP-2,4-bis(acetamido)-2,4,6-trideoxy-beta-L-altropyranose + CoA (R09842, EC 2.3.1.202). Catalysed by UDP-4-amino-4,6-dideoxy-N-acetyl-beta-L-altrosamine N-acetyltransferase: pseH (CVIC12175_0229).
4. UDP-2,4-bis(acetamido)-2,4,6-trideoxy-beta-L-altropyranose => 2,4-Bis(acetamido)-2,4,6-trideoxy-beta-L-altropyranose. Reaction R09834. No gene is listed for this step.
5. 2,4-Bis(acetamido)-2,4,6-trideoxy-beta-L-altropyranose => Pseudaminic acid. 2,4-Bis(acetamido)-2,4,6-trideoxy-beta-L-altropyranose + Phosphoenolpyruvate + H2O <=> Pseudaminic acid + Orthophosphate (R09841, EC 2.5.1.97). Catalysed by pseudaminic acid synthase: pseI (CVIC12175_0323).
6. Pseudaminic acid => CMP-pseudaminic acid. Pseudaminic acid + CTP <=> CMP-pseudaminic acid + Diphosphate (R09843, EC 2.7.7.81). Catalysed by pseudaminic acid cytidylyltransferase: pseF (CVIC12175_0330).

[GDP-D-Rha4N biosynthesis, Fru-6P => GDP-D-Rha4N (module M01006, partly present)]
1. D-Fructose 6-phosphate <=> D-Mannose 6-phosphate. Reaction R00772. No gene is listed for this step.
2. D-Mannose 6-phosphate <=> D-Mannose 1-phosphate (R01818, EC 5.4.2.8). Catalysed by phosphomannomutase / phosphoglucomutase: CVIC12175_0609.
3. D-Mannose 1-phosphate => GDP-mannose. GTP + D-Mannose 1-phosphate <=> Diphosphate + GDP-mannose (R00885, EC 2.7.7.13). Catalysed by mannose-1-phosphate guanylyltransferase: CVIC12175_0182.
4. GDP-mannose => GDP-4-dehydro-6-deoxy-D-mannose. Reaction R00888 (CVIC12175_0181), as in step 1 of module M01018.
5. GDP-4-dehydro-6-deoxy-D-mannose => GDP-4-amino-4,6-dideoxy-alpha-D-mannose. Reaction R10460. No gene is listed for this step.

[UDP-Glc biosynthesis, Glc => UDP-Glc (module M00549, partly present)]
1. alpha-D-Glucose => alpha-D-Glucose 6-phosphate. Reaction R01786 or R02189. No gene is listed for this step.
2. alpha-D-Glucose 6-phosphate => D-Glucose 1-phosphate. D-Glucose 1-phosphate <=> alpha-D-Glucose 6-phosphate (R00959, EC 5.4.2.2). Catalysed by phosphomannomutase / phosphoglucomutase: CVIC12175_0609.
3. D-Glucose 1-phosphate => UDP-glucose. UTP + D-Glucose 1-phosphate <=> Diphosphate + UDP-glucose (R00289, EC 2.7.7.9). Catalysed by UTP--glucose-1-phosphate uridylyltransferase: galU (CVIC12175_0589).

[CMP-Leg5Ac7Ac biosynthesis, UDP-BacNAc4NAc => CMP-Leg5Ac7Ac (module M01011, partly present)]
1. UDP-N,N'-diacetylbacillosamine => 2,4-Diacetamido-2,4,6-trideoxy-D-mannopyranose. Reaction R10187. No gene is listed for this step.
2. 2,4-Diacetamido-2,4,6-trideoxy-D-mannopyranose => N,N'-Diacetyllegionaminate. 2,4-Diacetamido-2,4,6-trideoxy-D-mannopyranose + Phosphoenolpyruvate + H2O <=> N,N'-Diacetyllegionaminate + Orthophosphate (R10304, EC 2.5.1.101). Catalysed by N,N'-diacetyllegionaminate synthase: legI (CVIC12175_0322).
3. N,N'-Diacetyllegionaminate => CMP-N,N'-diacetyllegionaminate. CTP + N,N'-Diacetyllegionaminate <=> CMP-N,N'-diacetyllegionaminate + Diphosphate (R10182, EC 2.7.7.82). Catalysed by CMP-N,N'-diacetyllegionaminic acid synthase: legF (CVIC12175_0318).

[Further reactions]
  dTDP-4-oxo-6-deoxy-D-glucose <=> dTDP-4-dehydro-beta-L-rhamnose (R06514, EC 5.1.3.13). Catalysed by dTDP-4-dehydrorhamnose 3,5-epimerase: CVIC12175_0170, CVIC12175_0173.
  UDP-glucuronate => UDP-D-xylose. UDP-glucuronate <=> UDP-D-xylose + CO2 (R01384, EC 4.1.1.35). Catalysed by UDP-glucuronate decarboxylase: CVIC12175_0176.
  GDP-4-dehydro-6-deoxy-D-mannose => GDP-4-dehydro-3,6-dideoxy-alpha-D-mannose. GDP-4-dehydro-6-deoxy-D-mannose + L-Glutamate <=> GDP-4-dehydro-3,6-dideoxy-alpha-D-mannose + 2-Oxoglutarate + Ammonia (R11409, EC 4.2.1.168). Catalysed by GDP-4-dehydro-6-deoxy-alpha-D-mannose 3-dehydratase: CVIC12175_0169.
  GDP-4-dehydro-6-deoxy-D-mannose => GDP-L-fucose. GDP-L-fucose + NADP+ <=> GDP-4-dehydro-6-deoxy-D-mannose + NADPH + H+ (R05692, EC 1.1.1.271). Catalysed by GDP-L-fucose synthase: CVIC12175_0171, CVIC12175_0172, CVIC12175_0174, CVIC12175_0175.
  UDP-glucose <=> UDP-alpha-D-galactose (R00291, EC 5.1.3.2). Catalysed by UDP-glucose 4-epimerase: gne (CVIC12175_0231).
  alpha-D-Glucose 6-phosphate <=> D-Fructose 6-phosphate (R13199, EC 5.3.1.9). Catalysed by glucose-6-phosphate isomerase: pgi (CVIC12175_0590).

[Modules complete in this genome]
  CMP-KDO biosynthesis, ribulose-5P => CMP-KDO (M00063)
  ADP-LDmanHep biosynthesis, sedoheptulose-7P => ADP-LDmanHep (M00064)
  UDP-GlcNAc biosynthesis, prokaryotes, Fru-6P => UDP-GlcNAc (M00909)
  UDP-MurNAc biosynthesis, Fru-6P => UDP-MurNAc (M00995)
  GDP-L-Fuc biosynthesis, GDP-Man => GDP-L-Fuc (M01016)
  GDP-DDmanHep biosynthesis, sedoheptulose-7P => GDP-DDmanHep (M01028)
  UDP-BacNAc4NAc biosynthesis, UDP-GlcNAc => UDP-BacNAc4NAc (M01010)
  GDP-D-Rha biosynthesis, GDP-Man => GDP-D-Rha (M01018)
